One subsystem of EMBL GEMs Leminorella grimontii ATCC 33999 DSM 5078, a genome-scale metabolic model of Leminorella grimontii ATCC 33999 DSM 5078: 49 reactions and 32 genes.
The model file names no subsystems; reactions are grouped by the subsystem or pathway that their identifiers have in BiGG, VMH, KEGG or MetaCyc, so a group may be only a fragment of its pathway.

reaction | equation | compartment | EC | gene rule | PMID
Acetoacetate transport via proton symport | Acetoacetate [extracellular space] + H+ [extracellular space] ⇌ Acetoacetate [cytosol] + H+ [cytosol] | several | - | WP_027275744.1 | -
Acetaldehyde reversible transport | Acetaldehyde [extracellular space] ⇌ Acetaldehyde [cytosol] | several | - | none (spontaneous) | -
N-acetylneuraminate proton symport | N-Acetylneuraminate [extracellular space] + H+ [extracellular space] → N-Acetylneuraminate [cytosol] + H+ [cytosol] | several | - | WP_051155795.1 | -
Adenine transport in via proton symport | Adenine [extracellular space] + H+ [extracellular space] → Adenine [cytosol] + H+ [cytosol] | several | - | WP_036023393.1 | -
L alanine reversible transport via proton symport | L-Alanine [extracellular space] + H+ [extracellular space] ⇌ L-Alanine [cytosol] + H+ [cytosol] | several | - | WP_027275571.1 | -
Alanine-Sodium symporter | L-Alanine [extracellular space] + Sodium [extracellular space] → L-Alanine [cytosol] + Sodium [cytosol] | several | - | WP_027275571.1 | -
Aspartate transport via proton symport (2 H) | L-Aspartate [extracellular space] + 2 H+ [extracellular space] → L-Aspartate [cytosol] + 2 H+ [cytosol] | several | - | WP_027273594.1 | -
L-asparate transport via proton symport (3 H) | L-Aspartate [extracellular space] + 3 H+ [extracellular space] → L-Aspartate [cytosol] + 3 H+ [cytosol] | several | - | WP_027273631.1 or WP_027274401.1 | -
Butyrate transport via proton symport, reversible | Butyrate (n-C4:0) [extracellular space] + H+ [extracellular space] ⇌ Butyrate (n-C4:0) [cytosol] + H+ [cytosol] | several | - | WP_027275744.1 | -
Benzoate transport (diffusion) | Benzoate [extracellular space] ⇌ Benzoate [cytosol] | several | - | none (spontaneous) | -
Choline transport via proton symport | Choline [extracellular space] + H+ [extracellular space] ⇌ Choline [cytosol] + H+ [cytosol] | several | - | - | -
CO2 transporter via diffusion | CO2 [extracellular space] ⇌ CO2 [cytosol] | several | - | none (spontaneous) | -
Carnitine/butyrobetaine antiporter | Gamma-butyrobetaine [cytosol] + L-Carnitine [extracellular space] → L-Carnitine [cytosol] + Gamma-butyrobetaine [extracellular space] | several | - | WP_027274600.1 | -
D lactate transport via proton symport | H+ [extracellular space] + D-Lactate [extracellular space] ⇌ H+ [cytosol] + D-Lactate [cytosol] | several | - | WP_027274218.1 | -
Ethanolamine transport via diffusion  extracellular | Ethanolamine [extracellular space] ⇌ Ethanolamine [cytosol] | several | - | - | -
Formate transport via diffusion | Formate [extracellular space] ⇌ Formate [cytosol] | several | - | WP_027274510.1 | -
Fumarate transport via proton symport (2 H) | Fumarate [extracellular space] + 2 H+ [extracellular space] → Fumarate [cytosol] + 2 H+ [cytosol] | several | - | WP_027273594.1 | -
Fumarate transport via proton symport (3 H) | Fumarate [extracellular space] + 3 H+ [extracellular space] → Fumarate [cytosol] + 3 H+ [cytosol] | several | - | WP_027273531.1 or WP_027273631.1 or WP_027274401.1 | -
Glyceraldehyde facilitated diffusion | D-Glyceraldehyde [extracellular space] ⇌ D-Glyceraldehyde [cytosol] | several | - | WP_027273662.1 | -
Glycerol transport via channel | Glycerol [cytosol] ⇌ Glycerol [extracellular space] | several | - | WP_027273662.1 | -
Glycine reversible transport via proton symport | Glycine [extracellular space] + H+ [extracellular space] ⇌ Glycine [cytosol] + H+ [cytosol] | several | - | WP_027275571.1 | -
Guanine reversible transport via proton symport | Guanine [extracellular space] + H+ [extracellular space] → Guanine [cytosol] + H+ [cytosol] | several | - | WP_036023393.1 | -
H2O transport via diffusion | H2O [extracellular space] ⇌ H2O [cytosol] | several | - | WP_027275800.1 (can also be spontaneous) | -
H2St | Hydrogen sulfide [extracellular space] ⇌ Hydrogen sulfide [cytosol] | several | - | none (spontaneous) | -
Indole transport via proton symport, reversible | H+ [extracellular space] + Indole [extracellular space] ⇌ H+ [cytosol] + Indole [cytosol] | several | - | WP_036024579.1 | -
Potassium reversible transport  via proton symport | H+ [extracellular space] + Potassium [extracellular space] → H+ [cytosol] + Potassium [cytosol] | several | - | WP_027275464.1 | -
Lactose transport via proton symport | H+ [extracellular space] + Lactose [extracellular space] ⇌ H+ [cytosol] + Lactose [cytosol] | several | - | - | -
L lactate reversible transport via proton symport | H+ [extracellular space] + L-Lactate [extracellular space] ⇌ H+ [cytosol] + L-Lactate [cytosol] | several | - | WP_051155687.1 | -
L lysine reversible transport via proton symport | H+ [extracellular space] + L-Lysine [extracellular space] → H+ [cytosol] + L-Lysine [cytosol] | several | - | WP_027274455.1 | -
Malate transport via proton symport (2 H) | 2 H+ [extracellular space] + L-Malate [extracellular space] → 2 H+ [cytosol] + L-Malate [cytosol] | several | - | WP_027273594.1 | -
Alpha ketoglutaratemalate transporter | 2-Oxoglutarate [cytosol] + L-Malate [extracellular space] ⇌ L-Malate [cytosol] + 2-Oxoglutarate [extracellular space] | several | - | WP_027275767.1 | -
2 oxoglutarate reversible transport via symport | 2-Oxoglutarate [extracellular space] + H+ [extracellular space] ⇌ 2-Oxoglutarate [cytosol] + H+ [cytosol] | several | - | WP_027273772.1 | -
Malate transport via proton symport (3 H) | 3 H+ [extracellular space] + L-Malate [extracellular space] → 3 H+ [cytosol] + L-Malate [cytosol] | several | - | WP_027273631.1 or WP_027274401.1 | -
Sodium proton antiporter  HNA is 11 | Sodium [cytosol] + H+ [extracellular space] → H+ [cytosol] + Sodium [extracellular space] | several | - | WP_027273932.1 or WP_027275315.1 | -
Ammonia reversible transport | Ammonium [extracellular space] ⇌ Ammonium [cytosol] | several | - | WP_027275212.1 (can also be spontaneous) | -
O2 transport  diffusion | O2 [extracellular space] ⇌ O2 [cytosol] | several | - | none (spontaneous) | -
Phosphate reversible transport via symport | H+ [extracellular space] + Phosphate [extracellular space] ⇌ H+ [cytosol] + Phosphate [cytosol] | several | - | WP_027273576.1 or WP_027274328.1 | -
Pantothenate sodium symporter | Sodium [extracellular space] + (R)-Pantothenate [extracellular space] ⇌ Sodium [cytosol] + (R)-Pantothenate [cytosol] | several | - | WP_027274843.1 | -
Na+/Proline-L symporter | Sodium [extracellular space] + L-Proline [extracellular space] → Sodium [cytosol] + L-Proline [cytosol] | several | - | WP_027272921.1 | -
Pyruvate transport in via proton symport | H+ [extracellular space] + Pyruvate [extracellular space] ⇌ H+ [cytosol] + Pyruvate [cytosol] | several | - | WP_051155687.1 | -
L-serine via sodium symport | Sodium [extracellular space] + L-Serine [extracellular space] → Sodium [cytosol] + L-Serine [cytosol] | several | - | WP_027275435.1 | -
SO4t4 2 | 2 Sodium [extracellular space] + Sulfate [extracellular space] → 2 Sodium [cytosol] + Sulfate [cytosol] | several | - | WP_027274344.1 | -
Spermidine transport out via proton antiport | Spermidine [cytosol] + H+ [extracellular space] → H+ [cytosol] + Spermidine [extracellular space] | several | - | WP_081650784.1 | -
Succinate transport via proton symport (2 H) | 2 H+ [extracellular space] + Succinate [extracellular space] → 2 H+ [cytosol] + Succinate [cytosol] | several | - | WP_027273594.1 | -
Succinate transport via proton symport | H+ [extracellular space] + Succinate [extracellular space] ⇌ H+ [cytosol] + Succinate [cytosol] | several | - | WP_027273772.1 or WP_027275070.1 or WP_051155780.1 | -
Succintate transport via proton symport (3 H) | 3 H+ [extracellular space] + Succinate [extracellular space] → 3 H+ [cytosol] + Succinate [cytosol] | several | - | WP_027273631.1 or WP_027274401.1 | -
L-threonine  via sodium symport | Sodium [extracellular space] + L-Threonine [extracellular space] → Sodium [cytosol] + L-Threonine [cytosol] | several | - | WP_027275435.1 | -
Uracil transport via facilated diffusion | Uracil [extracellular space] ⇌ Uracil [cytosol] | several | - | WP_051155623.1 | -
Urea transport via facilitate diffusion | Urea [extracellular space] ⇌ Urea [cytosol] | several | - | WP_027273662.1 | -

Subsystem: Transport, extracellular